1496.17322.PATRIC.KEGGprot.bhi (csbl/cdifficile_diet_interactions): Propanoate metabolism
Organism: an organism or community that the file does not name
8 reactions and 13 genes.
The model file names no subsystems; reactions are grouped by the subsystem or pathway that their identifiers have in BiGG, VMH, KEGG or MetaCyc, so a group may be only a fragment of its pathway.
The model names genes by KEGG entries, such as tgg:A3K92_07265. These are probably homologs, not this organism's own genes.

reaction | equation | compartment | EC | gene rule | PMID
Propanoate:CoA ligase (ADP-forming) | Propionate + ATP + CoA <=> ADP + Phosphate + Propionyl-CoA | cytosol | 6.2.1.13 | tgg:A3K92_07265 | -
PTAALT-RXN | Propionyl-CoA + Phosphate <=> Propionyl phosphate + CoA | cytosol | 2.3.1.-, 2.3.1.222, 2.3.1.8 | rtg:NCTC13098_06494 or cdc:CD196_2524 or pdc:CDIF630_02124 | -
ATP:propanoate phosphotransferase | ATP + Propionate <=> ADP + Propionyl phosphate | cytosol | 2.7.2.1, 2.7.2.15 | cdf:CD630_11750 | -
2-Hydroxybutyrate:NAD+ oxidoreductase | 2-Hydroxybutyrate + NAD <=> NADH + H+ + 2-Oxobutyrate | cytosol | 1.1.1.27 | cdf:CD630_21640 | -
Acetoacetyl-CoA:acetate CoA-transferase | Acetate + Acetoacetyl-CoA <=> Acetyl-CoA + Acetoacetate | cytosol | 2.8.3.-, 2.8.3.8 | cdc:CD196_2518 or cdf:CD630_26780 | -
Lactoyl-CoA hydro-lyase | Lactoyl-CoA <=> H2O + Acrylyl-CoA | cytosol | 4.2.1.54 | meg:DKB62_04100 or dmi:Desmer_1800 or cno:NT01CX_2368 | -
Propane-1,3-diol:NAD+ 1-oxidoreductase | Propanal + NADH + H+ <=> Optal + NAD | cytosol | 1.1.1.1, 1.1.1.202 | pdc:CDIF630_02111 | -
Glycerone-Phosphate Phosphate-Lyase (Methylglyoxal-Forming) | Glycerone-phosphate => Phosphate + 2-Oxopropanal | cytosol | 4.2.3.3 | cdf:CD630_11530 | -